Nitrogen metabolism in Achromobacter xylosoxidans
Subsystem of Achromobacter xylosoxidans GCA_001299095.1 (cristalzucsd/Achromobacter_xylosoxidans), a genome-scale metabolic model of Achromobacter xylosoxidans. It holds 17 reactions and 18 genes.
The model file names no subsystems; reactions are grouped by the subsystem or pathway that their identifiers have in BiGG, VMH, KEGG or MetaCyc, so a group may be only a fragment of its pathway.

- H2O + Allantoin → H+ + Allantoate in the cytoplasm. Allantoinase (EC 3.5.2.5), encoded by G_CUI65288__46__1. Rhea 30822, 30821; MetaNetX MNXR95769.
- 2 H+ + H2O + Allantoate → Ammonium + S-ureidoglycine + CO2 in the cytoplasm. Allantoate amidinohydrolase, encoded by G_CUJ42996__46__1.
- H2O + S-ureidoglycine → Ammonium + (-)-Ureidoglycolate in the cytoplasm. Ureidoglycine aminohydrolase, no gene assigned.
- 2 H+ + H2O + (-)-Ureidoglycolate → Glyoxylate + 2 Ammonium + CO2 in the cytoplasm. Ureidoglycolate hydrolase (EC 3.5.3.19, 3.5.1.116), no gene assigned. Rhea 19811, 19810; KEGG R00469; MetaNetX MNXR105091.
- 2 O2 + 2 Nitric oxide + NADPH → H+ + NADP+ + 2 Nitrate in the cytoplasm. Nitric oxide dioxygenase (EC 1.14.12.17), encoded by G_CUJ20431__46__1. Rhea 19465, 19467; KEGG R05725; MetaNetX MNXR101997.
- H+ + NADH + Nitrate ⇌ NAD+ + H2O + Nitrite in the cytoplasm. Nitrate reductase (NADH) (EC 1.7.1.2), encoded by G_CUI70567__46__1 and G_CUI70567__46__1. Rhea 17913.0; KEGG R00794; MetaNetX MNXR101964.
- 5 H+ + 3 NADPH + Nitrite ⇌ Ammonium + 3 NADP+ + 2 H2O in the cytoplasm. Nitrate reductase (NADH) (EC 1.7.1.4), encoded by G_CUI70606__46__1 and G_CUI70586__46__1.
- 2 O2 + 2 Nitric oxide + NADH → H+ + NAD+ + 2 Nitrate in the cytoplasm. Nitric oxide dioxygenase (EC 1.14.12.17), encoded by G_CUJ20431__46__1. Rhea 19472, 19469; KEGG R05724; MetaNetX MNXR101996.
- Phenethylamine + H2O + O2 → Ammonium + Phenylacetaldehyde + Hydrogen peroxide in the periplasm. Phenethylamine oxidase (EC 1.4.3.4, 1.4.3.22, 1.4.3.21, 1.4.3.6), no gene assigned. Rhea 25268, 25267; KEGG R02613; MetaNetX MNXR102461.
- Urea + ATP + Bicarbonate ⇌ H+ + ADP + Phosphate + Allophanate in the cytoplasm. Urea carboxylase (EC 6.3.4.6), encoded by G_CUJ26214__46__1.
- 3 H+ + H2O + Allophanate ⇌ 2 Ammonium + 2 CO2 in the cytoplasm. Allophanate hydrolase (EC 3.5.1.54), encoded by ((G_CUJ41166__46__1 or G_CUJ04056__46__1) and (G_CUJ04041__46__1 or G_CUJ41180__46__1)) or G_CUJ26230__46__1.
- H2O [periplasm] + Nitrite [periplasm] + Ubiquinone-8 [cytoplasm] ⇌ Ubiquinol-8 [cytoplasm] + Nitrate [periplasm]. Nitrate reductase (Ubiquinol-8), no gene assigned. Rhea 29126, 29125; MetaNetX MNXR101987.
- Phosphate + Oxalureate → Oxamate + Carbamoyl phosphate in the cytoplasm. Oxamate transcarbamoylase (EC 2.1.3.5), encoded by G_CUJ30944__46__1. Rhea 22986, 22985; KEGG R02937; MetaNetX MNXR102236.
- Ammonium + ATP + CO2 ⇌ 2 H+ + ADP + Carbamoyl phosphate in the cytoplasm. Carbamate kinase (EC 2.7.2.2), encoded by G_CUI59120__46__1. Rhea 10154, 10152; KEGG R00150; MetaNetX MNXR96482.
- H+ + 2 Nitric oxide + NADH → NAD+ + Nitrous oxide + H2O in the cytoplasm. NADH:flavorubredoxin oxidoreductase (EC 1.7.1.14), encoded by G_CUI56100__46__1 and G_CUJ44540__46__1. Rhea 29610, 29609; KEGG R02492; MetaNetX MNXR101954.
- 3 H+ + Cyanate + Bicarbonate → Ammonium + 2 CO2 in the cytoplasm. Cyanate aminohydrolase (EC 4.2.1.104), encoded by G_CUI93792__46__1. Rhea 11123, 11122; KEGG R10079; MetaNetX MNXR138188.
- H2O + Formamide → Ammonium + Formate in the cytoplasm. Formamidase (EC 3.5.1.49), encoded by G_CUI92099__46__1.